Pathway: Ascorbate and aldarate metabolism - Bacillus sp. 275
KEGG pathway bazs00053
Organism: Bacillus sp. 275 (Prokaryotes > Bacteria > Bacilli > Bacillus)
Projected from a reference pathway through KEGG orthologs, so not all of it need apply to this organism.
Class: Metabolism > Carbohydrate metabolism

## Reactions
  UDP-glucose => UDP-glucuronate. UDP-glucose + H2O + 2 NAD+ <=> UDP-glucuronate + 2 NADH + 2 H+ (R00286, EC 1.1.1.22). Catalysed by UDPglucose 6-dehydrogenase: BZ167_12120, BZ167_12445.
  L-Ribulose 5-phosphate <=> D-Xylulose 5-phosphate (R05850, EC 5.1.3.4). Catalysed by L-ribulose-5-phosphate 4-epimerase: BZ167_16065.
  D-Glucuronolactone <=> D-Glucarate. D-Glucuronolactone + NAD+ + 2 H2O <=> D-Glucarate + NADH + H+ (R02957, EC 1.2.1.3). Catalysed by aldehyde dehydrogenase (NAD+): BZ167_10365, BZ167_15680, BZ167_19505.
  2,5-Dioxopentanoate <=> 2-Oxoglutarate. 2,5-Dioxopentanoate + NADP+ + H2O <=> 2-Oxoglutarate + NADPH + H+ (R00264, EC 1.2.1.3). Catalysed by aldehyde dehydrogenase (NAD+): BZ167_10365, BZ167_15680, BZ167_19505.
